One subsystem of AGORA2 Escherichia coli O157 H7 str EC4191, a genome-scale metabolic model of Escherichia coli O157 H7 str EC4191, version 2.01: 16 reactions and 9 genes.

1. 1-deoxy-D-xylulose 5-phosphate synthase, EC 4.1.3.37
   Glyceraldehyde 3-phosphate + H+ + Pyruvate → CO2 + 1-deoxy-D-xylulose 5-phosphate  (cytosol)
   Genes: 702434.4.1648.peg

2. 1-deoxy-D-xylulose reductoisomerase, reversible, EC 1.1.1.267
   1-deoxy-D-xylulose 5-phosphate + H+ + NADPH ⇌ 2-C-methyl-D-erythritol 4-phosphate + NADP+  (cytosol)
   Genes: EC4191_RS0111410

3. 2-C-methyl-D-erythritol 4-phosphate cytidylyltransferase, EC 2.7.7.60
   2-C-methyl-D-erythritol 4-phosphate + CTP + H+ → 4-(cytidine 5-diphospho)-2-C-methyl-D-erythritol + Diphosphate  (cytosol)
   Genes: EC4191_RS0114215

4. 4-(cytidine 5-diphospho)-2-C-methyl-D-erythritol kinase, EC 2.7.1.148
   4-(cytidine 5-diphospho)-2-C-methyl-D-erythritol + ATP → 2-phospho-4-(cytidine 5-diphospho)-2-C-methyl-D-erythritol + ADP + H+  (cytosol)
   Genes: EC4191_RS0113755

5. 2-C-methyl-D-erythritol 2,4-cyclodiphosphate synthase, EC 4.6.1.12
   2-phospho-4-(cytidine 5-diphospho)-2-C-methyl-D-erythritol → 2-C-methyl-D-erythritol 2,4-cyclodiphosphate + CMP  (cytosol)
   Genes: EC4191_RS0114220

6. 2C-methyl-D-erythritol 2,4 cyclodiphosphate dehydratase, EC 1.17.7.1
   2-C-methyl-D-erythritol 2,4-cyclodiphosphate + NADH → 1-hydroxy-2-methyl-2-(E)-butenyl 4-diphosphate + H2O + NAD+  (cytosol)
   Genes: EC4191_RS0123145

7. 1-hydroxy-2-methyl-2-(E)-butenyl 4-diphosphate reductase (dmpp), EC 1.17.1.2
   1-hydroxy-2-methyl-2-(E)-butenyl 4-diphosphate + H+ + NADH → Dimethylallyl diphosphate + H2O + NAD+  (cytosol)
   Genes: EC4191_RS0112110

8. 4-hydroxy-3-methylbut-2-enyl diphosphate reductase (NADP), reversible, EC 1.17.1.2
   1-hydroxy-2-methyl-2-(E)-butenyl 4-diphosphate + H+ + NADPH ⇌ Dimethylallyl diphosphate + H2O + NADP+  (cytosol)
   Genes: EC4191_RS0112110

9. 1-hydroxy-2-methyl-2-(E)-butenyl 4-diphosphate reductase (ipdp), EC 1.17.1.2
   1-hydroxy-2-methyl-2-(E)-butenyl 4-diphosphate + H+ + NADH → H2O + Isopentenyl diphosphate + NAD+  (cytosol)
   Genes: EC4191_RS0112110

10. geranylgeranyltranstransferase, EC 2.5.1.81
   2-trans,6-trans,10-trans-geranylgeranyl diphosphate(3-) + Isopentenyl diphosphate → all-trans-Pentaprenyl diphosphate + Diphosphate  (cytosol)
   Genes: EC4191_RS0104890

11. trans-pentaprenyltranstransferase, EC 2.5.1.90
   Isopentenyl diphosphate + all-trans-Pentaprenyl diphosphate → all-trans-Hexaprenyl diphosphate + Diphosphate  (cytosol)
   Genes: EC4191_RS0104890

12. trans-hexaprenyltranstransferase, EC 2.5.1.30
   all-trans-Hexaprenyl diphosphate + Isopentenyl diphosphate → all-trans-Heptaprenyl diphosphate + Diphosphate  (cytosol)
   Genes: EC4191_RS0104890

13. all-trans-Heptaprenyltransferase, EC 2.5.1.90
   all-trans-Heptaprenyl diphosphate + Isopentenyl diphosphate → all-trans-Octaprenyl diphosphate + Diphosphate  (cytosol)
   Genes: EC4191_RS0104890

14. prenyl transferase, EC 2.5.1.30
   Farnesyl diphosphate + 4 Isopentenyl diphosphate → all-trans-Heptaprenyl diphosphate + 4 Diphosphate  (cytosol)

15. isopentenyl-diphosphateNAD(P)+ oxidoreductase, EC 1.17.1.2
   1-hydroxy-2-methyl-2-(E)-butenyl 4-diphosphate + H+ + NADPH → H2O + Isopentenyl diphosphate + NADP+  (cytosol)
   Genes: EC4191_RS0112110

16. solanesyl-diphosphate:4-hydroxybenzoate nonaprenyltransferase
   4-hydroxybenzoate + all-trans-Nonaprenyl diphosphate; solanesyl diphosphate ⇌ Nonaprenyl-4-hydroxybenzoate + Diphosphate  (cytosol)
   Genes: EC4191_RS0113325

Genes: EC4191_RS0113755, EC4191_RS0112110, EC4191_RS0111410, 702434.4.1648.peg, EC4191_RS0104890, EC4191_RS0123145, EC4191_RS0114220, EC4191_RS0114215, EC4191_RS0113325

Subsystem: Terpenoid backbone biosynthesis